One subsystem of AGORA 1.03 Anaerostipes caccae DSM 14662, a genome-scale metabolic model of Anaerostipes caccae DSM 14662: 15 reactions and 17 genes.

1. Carbamoyl-Phosphate Synthase (Glutamine-Hydrolysing), EC 6.3.5.5
   2 ATP + L-glutamine + H2O + Bicarbonate -> 2 ADP + Carbamoyl phosphate + L-glutamate(1-) + 2 H+ + phosphate  (cytosol)
   Genes: 411490.6.peg.123 and 411490.6.peg.124

2. aspartate carbamoyltransferase, EC 2.1.3.2
   L-aspartate(1-) + Carbamoyl phosphate -> N-Carbamoyl-L-aspartate + H+ + phosphate  (cytosol)
   Genes: 411490.6.peg.1340

3. Dihydroorotase, EC 3.5.2.3
   (S)-dihydroorotate + H2O <-> N-Carbamoyl-L-aspartate + H+  (cytosol)
   Genes: 411490.6.peg.2563

4. CTP Synthase (Glutamine), EC 6.3.4.2
   ATP + L-glutamine + H2O + UTP -> ADP + CTP + L-glutamate(1-) + 2 H+ + phosphate  (cytosol)
   Genes: 411490.6.peg.914

5. dihydoorotic acid dehydrogenase (quinone8)
   (S)-dihydroorotate + Ubiquinone-8 -> Orotate + Ubiquinol-8  (cytosol)
   Genes: 411490.6.peg.2541 and 411490.6.peg.2594 and 411490.6.peg.2595

6. Orotidine-5-phosphate pyrophosphate phosphoribosyltransferase
   Orotate + 5-Phospho-alpha-D-ribose 1-diphosphate -> Orotidine 5-phosphate + Diphosphate  (cytosol)
   Genes: 411490.6.peg.2592

7. Orotidine-5-Phosphate Decarboxylase, EC 4.1.1.23
   H+ + Orotidine 5-phosphate -> CO2 + UMP  (cytosol)
   Genes: 411490.6.peg.2596

8. dihydroorotic acid (menaquinone-8)
   (S)-dihydroorotate + Menaquinone 8 -> Menaquinol 8 + Orotate  (cytosol)
   Genes: 411490.6.peg.2594 and 411490.6.peg.2595

9. Fumarate dependent DHORD, EC 1.3.98.1
   (S)-dihydroorotate + Fumarate -> Orotate + Succinate  (cytosol)

10. (S)-Dihydroorotateoxygen oxidoreductase, EC 1.3.99.11
   (S)-dihydroorotate + O2 -> Hydrogen peroxide + Orotate  (cytosol)
   Genes: 411490.6.peg.2541 and 411490.6.peg.2594 and 411490.6.peg.2595

11. Uridine Kinase (ATP:Uridine), EC 2.7.1.213, 2.7.1.48
   ATP + Uridine -> ADP + H+ + UMP  (cytosol)
   Genes: 411490.6.peg.1854

12. uridine kinase (GTP:Uridine), EC 2.7.1.48
   GTP + Uridine -> GDP + H+ + UMP  (cytosol)
   Genes: 411490.6.peg.1854

13. Urik3, EC 2.7.1.48
   ITP(3-) + Uridine -> H+ + IDP(3-) + UMP  (cytosol)
   Genes: 411490.6.peg.1854

14. uridine kinase (dTTP:Uridine)
   dTTP + Uridine -> dTDP + H+ + UMP  (cytosol)

15. yUMP synthetase
   alpha-D-Ribose 5-phosphate + uracil <-> H2O + Pseudouridine 5-phosphate  (cytosol)
   Genes: (411490.6.peg.1394 and 411490.6.peg.1457) or (411490.6.peg.1457 and 411490.6.peg.2981) or (411490.6.peg.1866 and 411490.6.peg.1869 and 411490.6.peg.385)

Genes: 411490.6.peg.1340, 411490.6.peg.123, 411490.6.peg.124, 411490.6.peg.914, 411490.6.peg.2541, 411490.6.peg.2594, 411490.6.peg.2595, 411490.6.peg.2563, 411490.6.peg.2596, 411490.6.peg.2592, 411490.6.peg.1854, 411490.6.peg.1394, 411490.6.peg.1457, 411490.6.peg.2981, 411490.6.peg.1866, 411490.6.peg.1869, 411490.6.peg.385

Subsystem: Pyrimidine synthesis